Pyrimidine metabolism in Ligilactobacillus murinus DSM 20452 = NBRC 14221
Subsystem of Lactobacillus murinus DSM 20452 = NBRC 14221 (Tjmoutinho/Lactobacillus), a genome-scale metabolic model of Ligilactobacillus murinus DSM 20452 = NBRC 14221. It holds 41 reactions and 36 genes.
The model file names no subsystems; reactions are grouped by the subsystem or pathway that their identifiers have in BiGG, VMH, KEGG or MetaCyc, so a group may be only a fragment of its pathway.

reaction | equation | compartment | EC | gene rule | PMID
ATP:CMP phosphotransferase | ATP + CMP + H+ <=> ADP + CDP | cytosol | 2.7.4.14, 2.7.4.25 | 1423772_._3_._peg_._1993 | -
2'-Deoxycytidine diphosphate:oxidized-thioredoxin 2'-oxidoreductase | CDP + trdrd => H2O + dCDP + trdox | cytosol | 1.17.4.1 | 1423772_._3_._peg_._805 and 1423772_._3_._peg_._806 and 1423772_._3_._peg_._807 | -
ATP:dCDP phosphotransferase | ATP + dCDP <=> ADP + dCTP | cytosol | 2.7.4.6 | 1423772_._3_._peg_._1711 | -
ATP:dCMP phosphotransferase | ATP + H+ + dCMP <=> ADP + dCDP | cytosol | 2.7.4.14, 2.7.4.25 | 1423772_._3_._peg_._1993 | -
NADPH:oxidized-thioredoxin oxidoreductase | NADPH + H+ + trdox <=> NADP + trdrd | cytosol | 1.6.4.5, 1.8.1.9 | 1423772_._3_._peg_._1238 or 1423772_._3_._peg_._1313 or 1423772_._3_._peg_._5 | -
2'-Deoxyuridine 5'-triphosphate:oxydized-thioredoxin 2'-oxidoreductase | CTP + trdrd => H2O + dCTP + trdox | cytosol | 1.17.4.2 | 1423772_._3_._peg_._708 | -
2'-Deoxyuridine 5'-triphosphate:oxydized-thioredoxin 2'-oxidoreductase | UTP + trdrd => H2O + dUTP + trdox | cytosol | 1.17.4.2 | 1423772_._3_._peg_._708 | -
ATP:dUDP phosphotransferase | ATP + dUDP <=> ADP + dUTP | cytosol | 2.7.4.6 | 1423772_._3_._peg_._1711 | -
dUTP nucleotidohydrolase | H2O + dUTP => PPi + 2 H+ + dUMP | cytosol | 3.6.1.19, 3.6.1.23 | 1423772_._3_._peg_._1420 or 1423772_._3_._peg_._592 | -
ATP:deoxyuridine 5'-phosphotransferase | ATP + Deoxyuridine <=> ADP + H+ + dUMP | cytosol | 2.7.1.21 | 1423772_._3_._peg_._1187 | -
ATP:dUMP phosphotransferase | ATP + H+ + dUMP <=> ADP + dUDP | cytosol | 2.7.4.4, 2.7.4.9 | 1423772_._3_._peg_._979 | -
5,10-Methylenetetrahydrofolate:dUMP C-methyltransferase | 5-10-Methylenetetrahydrofolate + dUMP => dTMP + Dihydrofolate | cytosol | 2.1.1.45 | 1423772_._3_._peg_._1442 | -
ATP:thymidine 5'-phosphotransferase | ATP + Thymidine <=> ADP + H+ + dTMP | cytosol | 2.7.1.21 | 1423772_._3_._peg_._1187 | -
ATP:dTMP phosphotransferase | ATP + H+ + dTMP <=> ADP + dTDP | cytosol | 2.7.4.12, 2.7.4.13, 2.7.4.9 | 1423772_._3_._peg_._1271 | -
ATP:dTDP phosphotransferase | ATP + dTDP <=> ADP + TTP | cytosol | 2.7.4.6 | 1423772_._3_._peg_._1711 | -
2'-Deoxyuridine 5'-diphosphate:oxidized-thioredoxin 2'-oxidoreductase | UDP + trdrd => H2O + dUDP + trdox | cytosol | 1.17.4.1 | 1423772_._3_._peg_._805 and 1423772_._3_._peg_._806 and 1423772_._3_._peg_._807 | -
ATP:CDP phosphotransferase | ATP + CDP <=> ADP + CTP | cytosol | 2.7.4.6 | 1423772_._3_._peg_._1711 | -
UTP:ammonia ligase(ADP-forming) | ATP + NH3 + UTP <=> ADP + Phosphate + CTP + 2 H+ | cytosol | 6.3.4.2 | 1423772_._3_._peg_._1600 or 1423772_._3_._peg_._1618 | -
dCMP aminohydrolase | H2O + H+ + dCMP => NH3 + dUMP | cytosol | 3.5.4.12 | 1423772_._3_._peg_._902 | -
Orotidine-5'-phosphate:diphosphate phospho-alpha-D-ribosyl-transferase | PRPP + Orotate => PPi + H+ + Orotidylic acid | cytosol | 2.4.2.10 | 1423772_._3_._peg_._1941 or 1423772_._3_._peg_._1335 | -
orotidine-5'-phosphate carboxy-lyase (UMP-forming) | H+ + Orotidylic acid => CO2 + UMP | cytosol | 4.1.1.23 | 1423772_._3_._peg_._1940 | -
GTP:uridine 5'-phosphotransferase | GTP + Uridine <=> GDP + H+ + UMP | cytosol | 2.7.1.48 | 1423772_._3_._peg_._1072 | -
ATP:UMP phosphotransferase | ATP + H+ + UMP <=> ADP + UDP | cytosol | 2.7.4.14, 2.7.4.22, 2.7.4.4 | 1423772_._3_._peg_._241 or 1423772_._3_._peg_._979 | -
ATP:uridine 5'-phosphotransferase | ATP + Uridine <=> ADP + H+ + UMP | cytosol | 2.7.1.48 | 1423772_._3_._peg_._1072 | -
ITP:uridine 5'-phosphotransferase | ITP + Uridine <=> H+ + IDP + UMP | cytosol | 2.7.1.48 | 1423772_._3_._peg_._1072 | -
ITP:cytidine 5'-phosphotransferase | ITP + Cytidine <=> CMP + H+ + IDP | cytosol | 2.7.1.48 | 1423772_._3_._peg_._1993 | -
(S)-Dihydroorotate amidohydrolase | H2O + S-Dihydroorotate <=> H+ + N-Carbamoyl-L-aspartate | cytosol | 3.5.2.3 | 1423772_._3_._peg_._1936 | -
GTP:cytidine 5'-phosphotransferase | GTP + Cytidine <=> GDP + CMP + H+ | cytosol | 2.7.1.-, 2.7.1.48 | 1423772_._3_._peg_._1072 | -
hydrogen-carbonate:L-glutamine amido-ligase (ADP-forming, carbamate-phosphorylating) | H2O + 2 ATP + L-Glutamine + H2CO3 => 2 ADP + Phosphate + L-Glutamate + 2 H+ + Carbamoylphosphate | cytosol | 6.3.5.5 | 1423772_._3_._peg_._1937 and 1423772_._3_._peg_._1938 | -
Carbamoyl-phosphate:L-aspartate carbamoyltransferase | L-Aspartate + Carbamoylphosphate => Phosphate + H+ + N-Carbamoyl-L-aspartate | cytosol | 2.1.3.2 | 1423772_._3_._peg_._1935 | -
ATP:cytidine 5'-phosphotransferase | ATP + Cytidine <=> ADP + CMP + H+ | cytosol | 2.7.1.-, 2.7.1.213, 2.7.1.48 | 1423772_._3_._peg_._1072 | -
Deoxycytidine aminohydrolase | H2O + H+ + Deoxycytidine => NH3 + Deoxyuridine | cytosol | 3.5.4.14, 3.5.4.5 | 1423772_._3_._peg_._2021 | -
deoxyuridine:orthophosphate 2-deoxy-D-ribosyltransferase | Phosphate + Deoxyuridine <=> Uracil + deoxyribose-1-phosphate | cytosol | 2.4.2.1, 2.4.2.23, 2.4.2.3 | 1423772_._3_._peg_._1557 or 1423772_._3_._peg_._1556 | -
uracil hydro-lyase (adding D-ribose 5-phosphate;pseudouridine-5'-phosphate-forming) | Uracil + ribose-5-phosphate => H2O + Pseudouridine 5'-phosphate | cytosol | 3.2.-.-, 4.2.1.70 | 1423772_._3_._peg_._1122 and 1423772_._3_._peg_._1868 and 1423772_._3_._peg_._1999 | -
UMP:diphosphate phospho-alpha-D-ribosyltransferase | Uracil + PRPP => PPi + H+ + UMP | cytosol | 2.4.2.9 | (1423772_._3_._peg_._1932 or 1423772_._3_._peg_._1933) and 1423772_._3_._peg_._1183 | -
Uridine:phosphate alpha-D-ribosyltransferase | Phosphate + Uridine <=> Uracil + Ribose 1-phosphate | cytosol | 2.4.2.2, 2.4.2.3 | 1423772_._3_._peg_._1556 | -
Cytidine:orthophosphate alpha-D-ribosyltransferase | Phosphate + Cytidine <=> Cytosine + Ribose 1-phosphate | cytosol | 2.4.2.2 | 1423772_._3_._peg_._1556 | -
Cytidine aminohydrolase | H2O + H+ + Cytidine => NH3 + Uridine | cytosol | 3.5.4.5 | 1423772_._3_._peg_._2021 | -
ATP:UDP phosphotransferase | ATP + UDP <=> ADP + UTP | cytosol | 2.7.4.6 | 1423772_._3_._peg_._1711 | -
UTP:L-glutamine amido-ligase (ADP-forming) | H2O + ATP + L-Glutamine + UTP => ADP + Phosphate + L-Glutamate + CTP + 2 H+ | cytosol | 6.3.4.2 | 1423772_._3_._peg_._1600 or 1423772_._3_._peg_._1618 | -
UTP:cytidine 5'-phosphotransferase | UTP + Cytidine <=> UDP + CMP + H+ | cytosol | 2.7.1.48 | 1423772_._3_._peg_._1072 | -

Genes: 1423772_._3_._peg_._1993, 1423772_._3_._peg_._1711, 1423772_._3_._peg_._708, 1423772_._3_._peg_._1940, 1423772_._3_._peg_._902, 1423772_._3_._peg_._1941, 1423772_._3_._peg_._1335, 1423772_._3_._peg_._1936, 1423772_._3_._peg_._1072, 1423772_._3_._peg_._1187, 1423772_._3_._peg_._1122, 1423772_._3_._peg_._1868, 1423772_._3_._peg_._1999, 1423772_._3_._peg_._1932, 1423772_._3_._peg_._1933, 1423772_._3_._peg_._1183, 1423772_._3_._peg_._1600, 1423772_._3_._peg_._1618, 1423772_._3_._peg_._1935, 1423772_._3_._peg_._1937, 1423772_._3_._peg_._1938, 1423772_._3_._peg_._1556, 1423772_._3_._peg_._979, 1423772_._3_._peg_._2021, 1423772_._3_._peg_._805, 1423772_._3_._peg_._806, 1423772_._3_._peg_._807, 1423772_._3_._peg_._241, 1423772_._3_._peg_._1557, 1423772_._3_._peg_._1420, 1423772_._3_._peg_._592, 1423772_._3_._peg_._1271, 1423772_._3_._peg_._1238, 1423772_._3_._peg_._1313, 1423772_._3_._peg_._5, 1423772_._3_._peg_._1442